One subsystem of AGORA2 Porphyromonadaceae nov ERR2221202, a genome-scale metabolic model of Porphyromonadaceae nov ERR2221202, version 2.01: 4 reactions and 2 genes.
Reactions are grouped by the subsystem they have in other AGORA2 strains.

reaction | equation | compartment | EC | gene rule | PMID
Myo-inositol-1-phosphate isomerase | 1D-myo-inositol 1-phosphate(2-) <-> D-Glucose 6-phosphate | cytoplasm | 5.5.1.4 | ERR2221202.contigs.RAST.CDS.1201 | -
Myo-Inositol 1-Phosphatase | H2O + 1D-myo-inositol 1-phosphate(2-) -> myo-inositol + phosphate | cytoplasm | 3.1.3.25 | ERR2221202.contigs.RAST.CDS.1486 | -
Myo-Inositol 3-Phosphatase | H2O + 1D-myo-inositol 3-phosphate(2-) -> myo-inositol + phosphate | cytoplasm | 3.1.3.25 | ERR2221202.contigs.RAST.CDS.1486 | -
Myo-Inositol 4-Phosphatase | H2O + 1D-myo-inositol 4-phosphate(2-) -> myo-inositol + phosphate | cytoplasm | 3.1.3.25 | ERR2221202.contigs.RAST.CDS.1486 | -

Genes: ERR2221202.contigs.RAST.CDS.1201, ERR2221202.contigs.RAST.CDS.1486

Subsystem: Inositol phosphate metabolism